De Novo Triacylglycerol Biosynthesis TG(22:0/i-21:0/a-25:0) (SMP0036756, PW037658)

Organism: Homo sapiens
Category: Metabolic

Summary:
A triglyceride (TG, triacylglycerol, TAG, or triacylglyceride) is an ester derived from glycerol and three fatty acids. Triglycerides are the main constituents of body fat in humans and other animals, as well as vegetable fat. They are also present in the blood to enable the bidirectional transference of adipose fat and blood glucose from the liver, and are a major component of human skin oils. (Wikipedia) De novo biosynthesis of triglycerides is also known as the phosphatidic acid pathway, and it is mainly associated with the liver and adipose tissue. All membrane-localized enzymes are coloured dark green in the image. First, dihydroxyacetone phosphate (or glycerone phosphate) from glycolysis is used by the cytosolic enzyme glycerol-3-phosphate dehydrogenase [NAD(+)] to synthesize sn-glycerol 3-phosphate. Second, the mitochondrial outer membrane enzyme glycerol-3-phosphate acyltransferase esterifies an acyl-group to the sn-1 position of sn-glycerol 3-phosphate to form 1-acyl-sn-glycerol 3-phosphate (lysophosphatidic acid or LPA). The next three steps are localized to the endoplasmic reticulum membrane. The enzyme 1-acyl-sn-glycerol-3-phosphate acyltransferase converts LPA into phosphatidic acid (1,2-diacyl-sn-glycerol 3-phosphate) by esterifying an acyl-group to the sn-2 position of the glycerol backbone. Next, magnesium-dependent phosphatidate phosphatase catalyzes the conversion of phosphatidic acid into diacylglycerol. Last, the enzyme diacylglycerol O-acyltransferase synthesizes triacylglycerol from diacylglycerol and a fatty acyl-CoA.

Reactions:
1. NADH + Dihydroxyacetone phosphate + Hydrogen Ion => NAD + Glycerol 3-phosphate; catalyst: Glycerol-3-phosphate dehydrogenase [NAD(+)], cytoplasmic (GPD1)
2. Docosanoyl-CoA + Glycerol 3-phosphate => Coenzyme A + LPA(22:0/0:0); catalyst: Glycerol-3-phosphate acyltransferase 1, mitochondrial (GPAM)
3. Isoheneicosanoyl-CoA + LPA(22:0/0:0) => Coenzyme A + PA(22:0/i-21:0); catalyst: 1-acyl-sn-glycerol-3-phosphate acyltransferase alpha (AGPAT1)
4. Water + PA(22:0/i-21:0) => DG(22:0/i-21:0/0:0) + Phosphate; catalyst: Phosphatidate phosphatase LPIN1 (LPIN1)
5. Anteisopentacosanoyl-CoA + DG(22:0/i-21:0/0:0) => Coenzyme A + TG(22:0/i-21:0/a-25:0); catalyst: Diacylglycerol O-acyltransferase 1 (DGAT1)

Linked pathways:
Glycolysis via Dihydroxyacetone phosphate

Proteins:
Glycerol-3-phosphate acyltransferase 1, mitochondrial (GPAM, Q9HCL2); Glycerol-3-phosphate dehydrogenase [NAD(+)], cytoplasmic (GPD1, P21695); 1-acyl-sn-glycerol-3-phosphate acyltransferase alpha (AGPAT1, Q99943); Diacylglycerol O-acyltransferase 1 (DGAT1, O75907); Phosphatidate phosphatase LPIN1 (LPIN1, Q14693)

Metabolites:
Anteisopentacosanoyl-CoA; Coenzyme A; DG(22:0/i-21:0/0:0); Dihydroxyacetone phosphate; Docosanoyl-CoA; Glycerol 3-phosphate; Hydrogen Ion; Isoheneicosanoyl-CoA; LPA(22:0/0:0); NAD; NADH; PA(22:0/i-21:0); Phosphate; TG(22:0/i-21:0/a-25:0); Water

References:
PMID 18238778, PMID 21873652, PMID 16214399, PMID 8944226, PMID 24549054, PMID 7772607, PMID 14702039, PMID 17974005